Bacteroides fragilis 638R (maitevs/proyecto_redes): Cell wall biosynthesis
Organism: Bacteroides fragilis 638R
11 reactions and 8 genes.
The model file names no subsystems; reactions are grouped by the subsystem or pathway that their identifiers have in BiGG, VMH, KEGG or MetaCyc, so a group may be only a fragment of its pathway.

1. Peptidoglycan subunit synthesis
   H+ + Peptidoglycan polymer (n-1 subunits) + Undecaprenyl-diphospho-N-acetylmuramoyl-(N-acetylglucosamine)-L-ala-D-glu-meso-2,6-diaminopimeloyl-D-ala-D-ala → CO2 + Peptidoglycan polymer (n subunits) + Undecaprenyl diphosphate  (cytosol)
   Genes: 862962.26.peg.1427

2. Myristoyl-lipoteichoic acid synthesis (n=24), linked, N-acetylglucosamine substituted
   Myristoyllipoteichoic acid (n=24), linked, unsubstituted + 24 UDP-N-acetyl-alpha-D-glucosamine(2-) ⇌ 24 H+ + Myristoyllipoteichoic acid (n=24), linked,-N-acetyl-D-glucosamine + 24 UDP  (cytosol)
   Genes: 862962.26.peg.3906 or 862962.26.peg.3625 or 862962.26.peg.3873 or 862962.26.peg.2658 or 862962.26.peg.1578 or 862962.26.peg.1904

3. Palmitoyl-lipoteichoic acid synthesis (n=24), linked, N-acetylglucosamine substituted
   Palmitoyllipoteichoic acid (n=24), linked, unsubstituted + 24 UDP-N-acetyl-alpha-D-glucosamine(2-) ⇌ 24 H+ + Palmitoyllipoteichoic acid (n=24), linked,-N-acetyl-D-glucosamine + 24 UDP  (cytosol)
   Genes: 862962.26.peg.3906 or 862962.26.peg.3625 or 862962.26.peg.3873 or 862962.26.peg.2658 or 862962.26.peg.1578 or 862962.26.peg.1904

4. Stearoyl-lipoteichoic acid synthesis (n=24), linked, N-acetylglucosamine substituted
   Stearoyllipoteichoic acid (n=24), linked, unsubstituted + 24 UDP-N-acetyl-alpha-D-glucosamine(2-) ⇌ 24 H+ + Stearoyllipoteichoic acid (n=24), linked,-N-acetyl-D-glucosamine + 24 UDP  (cytosol)
   Genes: 862962.26.peg.3906 or 862962.26.peg.3625 or 862962.26.peg.3873 or 862962.26.peg.2658 or 862962.26.peg.1578 or 862962.26.peg.1904

5. Anteisopentadecanoyl-lipoteichoic acid synthesis (n=24), linked, N-acetylglucosamine substituted
   Anteisopentadecanoyllipoteichoic acid (n=24), linked, unsubstituted + 24 UDP-N-acetyl-alpha-D-glucosamine(2-) ⇌ Anteisopentadecanoyllipoteichoic acid (n=24), linked,-N-acetyl-D-glucosamine + 24 H+ + 24 UDP  (cytosol)
   Genes: 862962.26.peg.3906 or 862962.26.peg.3625 or 862962.26.peg.3873 or 862962.26.peg.2658 or 862962.26.peg.1578 or 862962.26.peg.1904

6. Anteisoheptadecanoyl-lipoteichoic acid synthesis (n=24), linked, N-acetylglucosamine substituted
   Anteisoheptadecanoyllipoteichoic acid (n=24), linked, unsubstituted + 24 UDP-N-acetyl-alpha-D-glucosamine(2-) ⇌ Anteisoheptadecanoyllipoteichoic acid (n=24), linked,-N-acetyl-D-glucosamine + 24 H+ + 24 UDP  (cytosol)
   Genes: 862962.26.peg.3906 or 862962.26.peg.3625 or 862962.26.peg.3873 or 862962.26.peg.2658 or 862962.26.peg.1578 or 862962.26.peg.1904

7. Isotetradecanoyl-lipoteichoic acid synthesis (n=24), linked, N-acetylglucosamine substituted
   Isotetradecanoyllipoteichoic acid (n=24), linked, unsubstituted + 24 UDP-N-acetyl-alpha-D-glucosamine(2-) ⇌ 24 H+ + Isotetradecanoyllipoteichoic acid (n=24), linked,-N-acetyl-D-glucosamine + 24 UDP  (cytosol)
   Genes: 862962.26.peg.3906 or 862962.26.peg.3625 or 862962.26.peg.3873 or 862962.26.peg.2658 or 862962.26.peg.1578 or 862962.26.peg.1904

8. Isopentadecanoyl-lipoteichoic acid synthesis (n=24), linked, N-acetylglucosamine substituted
   Isopentadecanoyllipoteichoic acid (n=24), linked, unsubstituted + 24 UDP-N-acetyl-alpha-D-glucosamine(2-) ⇌ 24 H+ + Isopentadecanoyllipoteichoic acid (n=24), linked,-N-acetyl-D-glucosamine + 24 UDP  (cytosol)
   Genes: 862962.26.peg.3906 or 862962.26.peg.3625 or 862962.26.peg.3873 or 862962.26.peg.2658 or 862962.26.peg.1578 or 862962.26.peg.1904

9. Isohexadecanoyl-lipoteichoic acid synthesis (n=24), linked, N-acetylglucosamine substituted
   Isohexadecanoyllipoteichoic acid (n=24), linked, unsubstituted + 24 UDP-N-acetyl-alpha-D-glucosamine(2-) ⇌ 24 H+ + Isohexadecanoyllipoteichoic acid (n=24), linked,-N-acetyl-D-glucosamine + 24 UDP  (cytosol)
   Genes: 862962.26.peg.3906 or 862962.26.peg.3625 or 862962.26.peg.3873 or 862962.26.peg.2658 or 862962.26.peg.1578 or 862962.26.peg.1904

10. Isoheptadecanoyl-lipoteichoic acid synthesis (n=24), linked, N-acetylglucosamine substituted
   Isoheptadecanoyllipoteichoic acid (n=24), linked, unsubstituted + 24 UDP-N-acetyl-alpha-D-glucosamine(2-) ⇌ 24 H+ + Isoheptadecanoyllipoteichoic acid (n=24), linked,-N-acetyl-D-glucosamine + 24 UDP  (cytosol)
   Genes: 862962.26.peg.3906 or 862962.26.peg.3625 or 862962.26.peg.3873 or 862962.26.peg.2658 or 862962.26.peg.1578 or 862962.26.peg.1904

11. D-alanine-polyphosphoribitol ligase
   45 D-alanine + 45 ATP-energy + Prenol-45n teichoic acid → 45 AMP + 45 H2O + 45 Diphosphate + Prenol-45n teichoic acid-alanine substituted  (cytosol)
   Genes: 862962.26.peg.3243

Genes: 862962.26.peg.1427, 862962.26.peg.3906, 862962.26.peg.3625, 862962.26.peg.3873, 862962.26.peg.2658, 862962.26.peg.1578, 862962.26.peg.1904, 862962.26.peg.3243